AGORA2 Escherichia coli O104 H4 str 11 4623: Starch and sucrose metabolism
Organism: Escherichia coli O104 H4 str 11 4623
25 reactions and 29 genes.

reaction | equation | compartment | EC | gene rule | PMID
Amylomaltase (maltotriose) | Maltose + maltotriose → D-glucose + Maltotetraose | cytosol | 2.4.1.25 | EUJG_RS11650 | -
beta-glucosidase (methyl-alpha-D-glucoside) | H2O + alpha-Methyl-D-glucoside ⇌ D-glucose + methanol | cytosol | 3.2.1.21 | WP_000871517.1 | -
beta-glucosidase | H2O + beta-Methylglucoside ⇌ D-glucose + methanol | cytosol | 3.2.1.21 | WP_000871517.1 | -
Maltose phosphorylase | Maltose + phosphate ⇌ beta D-Glucose 1-phosphate + D-glucose | cytosol | 2.4.1.8 | EUJG_RS23030 and EUJG_RS23030 | -
alpha,alpha-Trehalose:orthophosphate beta-D-glucosyltransferase | phosphate + Trehalose ⇌ beta D-Glucose 1-phosphate + D-glucose | cytosol | 2.4.1.64 | EUJG_RS23030 and EUJG_RS23030 | -
Sucrose:sucrose 1F-beta-D-fructosyltransferase | 2 Sucrose ⇌ 1F-beta-D-Fructosylsucrose + D-glucose | cytosol | - | WP_001297200.1 or EUJG_RS01355 | -
Amylomaltase (maltotetraose) | Maltose + Maltotetraose → D-glucose + maltopentaose | cytosol | 2.4.1.25 | EUJG_RS11650 | -
Amylomaltase (maltopentaose) | Maltose + maltopentaose → D-glucose + Maltohexaose | cytosol | 2.4.1.25 | EUJG_RS11650 | -
Amylomaltase (maltohexaose) | Maltose + Maltohexaose → D-glucose + maltoheptaose | cytosol | 2.4.1.25 | EUJG_RS11650 | -
Maltodextrin phosphorylase (maltoheptaose) | maltoheptaose + phosphate ⇌ D-Glucose 1-phosphate + Maltohexaose | cytosol | 2.4.1.1 | EUJG_RS11645 or WP_000081909.1 | -
3 phospho D glyceroyl phosphate alpha D glucose 1 phosphate 6 phosphotransferase | 3-Phospho-D-glyceroyl phosphate + D-Glucose 1-phosphate ⇌ 3-Phospho-D-glycerate + Alpha-D-Glucose 1,6-bisphosphate | cytosol | - | EUJG_RS08720 | -
Maltodextrin phosphorylase (maltopentaose) | maltopentaose + phosphate ⇌ D-Glucose 1-phosphate + Maltotetraose | cytosol | 2.4.1.1 | EUJG_RS11645 or WP_000081909.1 | -
Maltodextrin phosphorylase (maltohexaose) | Maltohexaose + phosphate ⇌ D-Glucose 1-phosphate + maltopentaose | cytosol | 2.4.1.1 | WP_000081909.1 or EUJG_RS11645 | -
1,4-beta-D-Glucan glucohydrolase | cellobiose + H2O → 2 D-glucose | cytosol | 3.2.1.21 | WP_000871517.1 | -
beta-glucoside kinase, cellobiose kinase | ATP + cellobiose → 6-Phospho-beta-D-glucosyl-(1,4)-D-glucose + ADP + H+ | cytosol | - | WP_001116554.1 or EUJG_RS24235 | -
glycogen synthase (ADPGlc) | ADP alpha-D-glucoside(2-) → ADP + Glycogen + H+ | cytosol | 2.4.1.21 | EUJG_RS11575 | -
glycogen phosphorylase | Glycogen + phosphate → D-Glucose 1-phosphate | cytosol | - | (WP_000081909.1 or EUJG_RS11645) or (EUJG_RS11580 or WP_000993449.1) | -
Alpha-Glucosidase | H2O + Maltose → 2 D-glucose | cytosol | 3.2.1.20 | WP_000695479.1 or EUJG_RS04110 or (WP_000649004.1 or EUJG_RS02640) | -
maltose-6-phosphate hydrolase | H2O + Maltose 6-phosphate → D-Glucose 6-phosphate + D-glucose | cytosol | 3.2.1.122 | - | -
alpha,alpha-trehalose-phosphate synthase (UDP-forming) | D-Glucose 6-phosphate + UDPglucose → H+ + alpha,alpha-Trehalose 6-phosphate + UDP | cytosol | 2.4.1.15 | EUJG_RS19490 | -
trehalose-6-phosphate hydrolase | H2O + alpha,alpha-Trehalose 6-phosphate → D-Glucose 6-phosphate + D-glucose | cytosol | 3.2.1.93 | EUJG_RS06910 | -
trehalose-phosphatase | H2O + alpha,alpha-Trehalose 6-phosphate → phosphate + Trehalose | cytosol | 3.1.3.12 | EUJG_RS19485 | -
Alpha, Alpha-Trehalase | H2O + Trehalose → 2 D-glucose | cytosol | 3.2.1.28 | (WP_000841714.1 or EUJG_RS23900 or WP_000934203.1) or EUJG_RS11000 or (WP_000945924.1 or EUJG_RS21480) | -
maltose O-acetyltransferase | Acetyl-CoA + Maltose ⇌ Acetyl-maltose + CoA | cytosol | 2.3.1.79 | WP_000102564.1 or EUJG_RS03825 | -
UDPglucose Pyrophosphohydrolase | H2O + UDPglucose → D-Glucose 1-phosphate + 2 H+ + UMP | cytosol | 3.6.1.45, 3.6.1.8, 3.6.1.9 | EUJG_RS03720 | -

Genes: EUJG_RS11650, WP_000871517.1, WP_001116554.1, EUJG_RS24235, EUJG_RS08720, WP_000081909.1, EUJG_RS11645, EUJG_RS11580, WP_000993449.1, EUJG_RS11575, WP_000695479.1, EUJG_RS04110, WP_000649004.1, EUJG_RS02640, WP_000102564.1, EUJG_RS03825, EUJG_RS23030, WP_001297200.1, EUJG_RS01355, EUJG_RS06910, EUJG_RS19485, EUJG_RS19490, WP_000841714.1, EUJG_RS23900, WP_000934203.1, EUJG_RS11000, WP_000945924.1, EUJG_RS21480, EUJG_RS03720